# Ribosome - Bacillus amyloliquefaciens TA208
KEGG pathway baz03010
Organism: Bacillus amyloliquefaciens TA208 (Prokaryotes > Bacteria > Bacilli > Bacillus)
Genes are placed on KEGG's reference pathway by orthology. The organism may not use every step.
Class: Genetic Information Processing > Translation

Genes
* rpsA (BAMTA208_05520): 30S ribosomal protein S1 [K02945]
* rpsB (BAMTA208_08895): 30S ribosomal protein S2 [K02967]
* rpsC (BAMTA208_00615): 30S ribosomal protein S3 [K02982]
* rpsD (BAMTA208_14535): 30S ribosomal protein S4 [K02986]
* rpsE (BAMTA208_00670): 30S ribosomal protein S5 [K02988]
* rpsF (BAMTA208_20595): 30S ribosomal protein S6 [K02990]
* rpsG (BAMTA208_00560): 30S ribosomal protein S7 [K02992]
* rpsH (BAMTA208_00655): 30S ribosomal protein S8 [K02994]
* rpsI (BAMTA208_00755): 30S ribosomal protein S9 [K02996]
* rpsJ (BAMTA208_00580): 30S ribosomal protein S10 [K02946]
* rpsK (BAMTA208_00715): 30S ribosomal protein S11 [K02948]
* rpsL (BAMTA208_00555): 30S ribosomal protein S12 [K02950]
* rpsM (BAMTA208_00710): 30S ribosomal protein S13 [K02952]
* rpsN (BAMTA208_04130): 30S ribosomal protein S14 [K02954]
* rpsN2 (BAMTA208_00650): 30S ribosomal protein S14 [K02954]
* rpsO (BAMTA208_08800): 30S ribosomal protein S15 [K02956]
* rpsP (BAMTA208_09155): 30S ribosomal protein S16 [K02959]
* rpsQ (BAMTA208_00630): 30S ribosomal protein S17 [K02961]
* rpsR (BAMTA208_20585): 30S ribosomal protein S18 [K02963]
* rpsS (BAMTA208_00605): 30S ribosomal protein S19 [K02965]
* rpsT (BAMTA208_13105): 30S ribosomal protein S20 [K02968]
* rpsU (BAMTA208_13035): 30S ribosomal protein S21 [K02970]
* rplA (BAMTA208_00520): 50S ribosomal protein L1 [K02863]
* rplB (BAMTA208_00600): 50S ribosomal protein L2 [K02886]
* rplC (BAMTA208_00585): 50S ribosomal protein L3 [K02906]
* rplD (BAMTA208_00590): 50S ribosomal protein L4 [K02926]
* rplE (BAMTA208_00645): 50S ribosomal protein L5 [K02931]
* rplF (BAMTA208_00660): 50S ribosomal protein L6 [K02933]
* rplL (BAMTA208_00530): 50S ribosomal protein L7/L12 [K02935]
* rplI (BAMTA208_20425): 50S ribosomal protein L9 [K02939]
* rplJ (BAMTA208_00525): 50S ribosomal protein L10 [K02864]
* rplK (BAMTA208_00515): 50S ribosomal protein L11 [K02867]
* rplM (BAMTA208_00750): 50S ribosomal protein L13 [K02871]
* rplNA (BAMTA208_00635): ribosomal protein L14 [K02874]
* rplO (BAMTA208_00680): 50S ribosomal protein L15 [K02876]
* rplP (BAMTA208_00620): 50S ribosomal protein L16 [K02878]
* rplQ (BAMTA208_00725): 50S ribosomal protein L17 [K02879]
* rplR (BAMTA208_00665): 50S ribosomal protein L18 [K02881]
* rplS (BAMTA208_09130): 50S ribosomal protein L19 [K02884]
* rplT (BAMTA208_14175): 50S ribosomal protein L20 [K02887]
* rplU (BAMTA208_13715): 50S ribosomal protein L21 [K02888]
* rplV (BAMTA208_00610): 50S ribosomal protein L22 [K02890]
* rplW (BAMTA208_00595): 50S ribosomal protein L23 [K02892]
* rplX (BAMTA208_00640): 50S ribosomal protein L24 [K02895]
* ctc (BAMTA208_00265): 50S ribosomal protein L25/general stress protein Ctc [K02897]
* rpmA (BAMTA208_13705): 50S ribosomal protein L27 [K02899]
* rpmB (BAMTA208_09235): 50S ribosomal protein L28 [K02902]
* rpmC (BAMTA208_00625): 50S ribosomal protein L29 [K02904]
* rpmD (BAMTA208_00675): 50S ribosomal protein L30 [K02907]
* rpmE (BAMTA208_18780): 50S ribosomal protein L31 [K02909]
* rpmE2 (BAMTA208_15045): 50S ribosomal protein L31 type B [K02909]
* rpmF (BAMTA208_09610): 50S ribosomal protein L32 [K02911]
* rpmG2 (BAMTA208_00500): 50S ribosomal protein L33 [K02913]
* rpmGA (BAMTA208_12795): 50S ribosomal protein L33 [K02913]
* rpmG (BAMTA208_12220): 50S ribosomal protein L33 [K02913]
* rpmH (BAMTA208_20675): 50S ribosomal protein L34 [K02914]
* rpmI (BAMTA208_14180): 50S ribosomal protein L35 [K02916]
* rpmJ (BAMTA208_00705): 50S ribosomal protein L36 [K02919]
* rplGB (BAMTA208_00550): putative ribosomal protein L7Ae-like protein [K07590]
* BAMTA208_r20833: 16S ribosomal RNA [K01977]
* BAMTA208_r20831: 16S ribosomal RNA [K01977]
* BAMTA208_r20835: 16S ribosomal RNA [K01977]
* BAMTA208_r20837: 16S ribosomal RNA [K01977]
* BAMTA208_r20839: 16S ribosomal RNA [K01977]
* BAMTA208_r20829: 16S ribosomal RNA [K01977]
* BAMTA208_r20845: 23S ribosomal RNA [K01980]
* BAMTA208_r20849: 23S ribosomal RNA [K01980]
* BAMTA208_r20847: 23S ribosomal RNA [K01980]
* BAMTA208_r20841: 23S ribosomal RNA [K01980]
* BAMTA208_r20843: 23S ribosomal RNA [K01980]
* BAMTA208_r20851: 23S ribosomal RNA [K01980]
* BAMTA208_r20825: 5S ribosomal RNA [K01985]
* BAMTA208_r20821: 5S ribosomal RNA [K01985]
* BAMTA208_r20827: 5S ribosomal RNA [K01985]
* BAMTA208_r20819: 5S ribosomal RNA [K01985]
* BAMTA208_r20823: 5S ribosomal RNA [K01985]
* BAMTA208_r20817: 5S ribosomal RNA [K01985]
